AGORA 1.03 Prevotella disiens JCM 6334 = ATCC 29426: Citric acid cycle
Organism: Prevotella disiens JCM 6334 = ATCC 29426
13 reactions and 15 genes.

reaction | equation | compartment | EC | gene rule | PMID
pyruvate carboxylase | ATP + Bicarbonate + pyruvate -> ADP + H+ + Oxaloacetate + phosphate | cytosol | 6.4.1.1 | g.208292.CDS.2375 | -
Malate Dehydrogenase | (S)-malate(2-) + NAD+ <-> H+ + NADH + Oxaloacetate | cytosol | 1.1.1.299, 1.1.1.37 | g.208292.CDS.314 or g.208292.CDS.314 | -
ITP oxaloacetate carboxy lyase adding ITP phosphoenolpyruvate forming, irreversible | ITP(3-) + Oxaloacetate -> CO2 + IDP(3-) + Phosphoenolpyruvate | cytosol | - | g.208292.CDS.2412 | -
phosphoenolpyruvate carboxykinase | ATP + Oxaloacetate <-> ADP + CO2 + Phosphoenolpyruvate | cytosol | - | g.208292.CDS.1773 | -
succinate dehyrdogenase | FADH2 + Ubiquinone-8 <-> FAD + Ubiquinol-8 | cytosol | - | g.208292.CDS.1713 and g.208292.CDS.1843 | -
fumarate reductase | Fumarate + Menaquinol 8 -> Menaquinone 8 + Succinate | cytosol | - | g.208292.CDS.1843 or (g.208292.CDS.1713 and g.208292.CDS.1843) | -
succinate dehydrogenase | FAD + Succinate <-> FADH2 + Fumarate | cytosol | 1.3.5.1 | unknown gene and g.208292.CDS.1843 and g.208292.CDS.1713 | -
fumarate reductase | 2-Demethylmenaquinol 8 + Fumarate -> 2-Demethylmenaquinone 8 + Succinate | cytosol | 1.3.99.1 | g.208292.CDS.1843 or (g.208292.CDS.1843 and g.208292.CDS.1713) | -
succinate dehydrogenase (irreversible) | Ubiquinone-8 + Succinate -> Fumarate + Ubiquinol-8 | cytosol | - | g.208292.CDS.1843 or (g.208292.CDS.1713 and g.208292.CDS.1843) | -
fumarate reductase | Fumarate + Ubiquinol-8 -> Ubiquinone-8 + Succinate | cytosol | - | - | -
succinyl-CoA synthetase (ADP-forming) | ATP + CoA + Succinate <-> ADP + phosphate + Succinyl-CoA | cytosol | 6.2.1.5 | g.208292.CDS.1285 and g.208292.CDS.1419 | -
2-oxoglutarate synthase (rev) | CO2 + Reduced ferredoxin + Succinyl-CoA <-> 2-Oxoglutarate + CoA + Oxidized ferredoxin + H+ | cytosol | - | (g.208292.CDS.1291 or g.208292.CDS.813) or g.208292.CDS.552 or (g.208292.CDS.1346 or g.208292.CDS.866) or g.208292.CDS.194 | -
Fumarase | Fumarate + H2O <-> (S)-malate(2-) | cytosol | 4.2.1.2 | g.208292.CDS.1631 | -